# De Novo Triacylglycerol Biosynthesis TG(18:0/22:1(13Z)/20:5(5Z,8Z,11Z,14Z,17Z)) (SMP0018553, PW019428)

Organism: Homo sapiens
Category: Metabolic

## Description
A triglyceride (TG, triacylglycerol, TAG, or triacylglyceride) is an ester derived from glycerol and three fatty acids. Triglycerides are the main constituents of body fat in humans and other animals, as well as vegetable fat. They are also present in the blood to enable the bidirectional transference of adipose fat and blood glucose from the liver, and are a major component of human skin oils. (Wikipedia) De novo biosynthesis of triglycerides is also known as the phosphatidic acid pathway, and it is mainly associated with the liver and adipose tissue. All membrane-localized enzymes are coloured dark green in the image. First, dihydroxyacetone phosphate (or glycerone phosphate) from glycolysis is used by the cytosolic enzyme glycerol-3-phosphate dehydrogenase [NAD(+)] to synthesize sn-glycerol 3-phosphate. Second, the mitochondrial outer membrane enzyme glycerol-3-phosphate acyltransferase esterifies an acyl-group to the sn-1 position of sn-glycerol 3-phosphate to form 1-acyl-sn-glycerol 3-phosphate (lysophosphatidic acid or LPA). The next three steps are localized to the endoplasmic reticulum membrane. The enzyme 1-acyl-sn-glycerol-3-phosphate acyltransferase converts LPA into phosphatidic acid (1,2-diacyl-sn-glycerol 3-phosphate) by esterifying an acyl-group to the sn-2 position of the glycerol backbone. Next, magnesium-dependent phosphatidate phosphatase catalyzes the conversion of phosphatidic acid into diacylglycerol. Last, the enzyme diacylglycerol O-acyltransferase synthesizes triacylglycerol from diacylglycerol and a fatty acyl-CoA.

## Proteins
Glycerol-3-phosphate acyltransferase 1, mitochondrial (GPAM, Q9HCL2); Glycerol-3-phosphate dehydrogenase [NAD(+)], cytoplasmic (GPD1, P21695); 1-acyl-sn-glycerol-3-phosphate acyltransferase alpha (AGPAT1, Q99943); Diacylglycerol O-acyltransferase 1 (DGAT1, O75907); Phosphatidate phosphatase LPIN1 (LPIN1, Q14693)

## Metabolites
Coenzyme A; DG(18:0/22:1(13Z)/0:0); Dihydroxyacetone phosphate; Eicosapentaenoyl-CoA; Erucoyl-CoA; Glycerol 3-phosphate; Hydrogen Ion; LPA(18:0/0:0); NAD; NADH; PA(18:0/22:1(13Z)); Phosphate; Stearoyl-CoA; TG(18:0/22:1(13Z)/20:5(5Z,8Z,11Z,14Z,17Z)); Water

## Steps
1. NADH + Dihydroxyacetone phosphate + Hydrogen Ion => NAD + Glycerol 3-phosphate; catalyst: Glycerol-3-phosphate dehydrogenase [NAD(+)], cytoplasmic (GPD1)
2. Stearoyl-CoA + Glycerol 3-phosphate => Coenzyme A + LPA(18:0/0:0); catalyst: Glycerol-3-phosphate acyltransferase 1, mitochondrial (GPAM)
3. LPA(18:0/0:0) + Erucoyl-CoA => Coenzyme A + PA(18:0/22:1(13Z)); catalyst: 1-acyl-sn-glycerol-3-phosphate acyltransferase alpha (AGPAT1)
4. Water + PA(18:0/22:1(13Z)) => DG(18:0/22:1(13Z)/0:0) + Phosphate; catalyst: Phosphatidate phosphatase LPIN1 (LPIN1)
5. DG(18:0/22:1(13Z)/0:0) + Eicosapentaenoyl-CoA => Coenzyme A + TG(18:0/22:1(13Z)/20:5(5Z,8Z,11Z,14Z,17Z)); catalyst: Diacylglycerol O-acyltransferase 1 (DGAT1)

## Linked pathways
Glycolysis via Dihydroxyacetone phosphate

## References
PMID 18238778, PMID 21873652, PMID 16214399, PMID 8944226, PMID 24549054, PMID 7772607, PMID 14702039, PMID 17974005